Cardiolipin Biosynthesis CL(a-13:0/a-13:0/i-18:0/20:0) (SMP0350379)

Organism: Homo sapiens
Category: Metabolite Pathway / Metabolic

Description:
Cardiolipin (CL) is an important component of the inner mitochondrial membrane where it constitutes about 20% of the total lipid composition. It is essential for the optimal function of numerous enzymes that are involved in mitochondrial energy metabolism (Wikipedia). Cardiolipin biosynthesis occurs mainly in the mitochondria, but there also exists an alternative synthesis route for CDP-diacylglycerol that takes place in the endoplasmic reticulum. This second route may supplement this pathway. All membrane-localized enzymes are coloured dark green in the image. First, dihydroxyacetone phosphate (or glycerone phosphate) from glycolysis is used by the cytosolic enzyme glycerol-3-phosphate dehydrogenase [NAD(+)] to synthesize sn-glycerol 3-phosphate. Second, the mitochondrial outer membrane enzyme glycerol-3-phosphate acyltransferase esterifies an acyl-group to the sn-1 position of sn-glycerol 3-phosphate to form 1-acyl-sn-glycerol 3-phosphate (lysophosphatidic acid or LPA). Third, the enzyme 1-acyl-sn-glycerol-3-phosphate acyltransferase converts LPA into phosphatidic acid (PA or 1,2-diacyl-sn-glycerol 3-phosphate) by esterifying an acyl-group to the sn-2 position of the glycerol backbone. PA is then transferred to the inner mitochondrial membrane to continue cardiolipin synthesis. Fourth, magnesium-dependent phosphatidate cytidylyltransferase catalyzes the conversion of PA into CDP-diacylglycerol. Fifth, CDP-diacylglycerol--glycerol-3-phosphate 3-phosphatidyltransferase synthesizes phosphatidylglycerophosphate (PGP). Sixth, phosphatidylglycerophosphatase and protein-tyrosine phosphatase dephosphorylates PGP to form phosphatidylglycerol (PG). Last, cardiolipin synthase catalyzes the synthesis of cardiolipin by transferring a phosphatidyl group from a second CDP-diacylglycerol to PG. It requires a divalent metal cation cofactor.

Reactions among these elements:
1. Dihydroxyacetone phosphate + NADH => Glycerol 3-phosphate + NAD; catalysed by Glycerol-3-phosphate dehydrogenase [NAD(+)], cytoplasmic (GPD1)
2. Anteisotridecanoyl-CoA + Glycerol 3-phosphate => Coenzyme A + LysoPA(a-13:0/0:0); catalysed by Glycerol-3-phosphate acyltransferase (GPAM)
3. LysoPA(a-13:0/0:0) + Anteisotridecanoyl-CoA => PA(a-13:0/a-13:0) + Coenzyme A; catalysed by 1-Acyl-sn-glycerol-3-phosphate acyltransferase epsilon (AGPAT5)
4. Cytidine triphosphate + PA(a-13:0/a-13:0) => Pyrophosphate + CDP-DG(a-13:0/a-13:0); catalysed by Phosphatidate cytidylyltransferase 2 (CDS2)
5. CDP-DG(a-13:0/a-13:0) + Glycerol 3-phosphate => PGP(a-13:0/a-13:0) + Cytidine monophosphate; catalysed by CDP-diacylglycerol--glycerol-3-phosphate 3-phosphatidyltransferase, mitochondrial (PGS1)

Proteins:
Glycerol-3-phosphate dehydrogenase [NAD(+)], cytoplasmic (GPD1, P21695); 1-Acyl-sn-glycerol-3-phosphate acyltransferase epsilon (AGPAT5, Q9NUQ2); Phosphatidate cytidylyltransferase 2 (CDS2, O95674); CDP-diacylglycerol--glycerol-3-phosphate 3-phosphatidyltransferase, mitochondrial (PGS1, Q32NB8); Phosphatidylglycerophosphatase and protein-tyrosine phosphatase 1 (PTPMT1, Q8WUK0); Cardiolipin synthase (CRLS1, Q9UJA2); Glycerol-3-phosphate acyltransferase

Genes in the diagram:
GPAM

Metabolites:
Anteisotridecanoyl-CoA; CDP-DG(a-13:0/a-13:0); Coenzyme A; Cytidine monophosphate; Cytidine triphosphate; Dihydroxyacetone phosphate; Glycerol 3-phosphate; Hydrogen Ion; LysoPA(a-13:0/0:0); NAD; NADH; PA(a-13:0/a-13:0); PG(16:0/16:0); PGP(a-13:0/a-13:0); Phosphate; Pyrophosphate; Water

References:
PMID 16678169, PMID 21173190, PMID 22409430, PMID 16460752, PMID 24549054, PMID 7772607, PMID 14702039, PMID 17974005